One subsystem of Path2Models BMID000000140772, a genome-scale metabolic model of Salmonella newport (strain SL254): 15 reactions and 35 genes.
The model assigns no subsystems; reactions are grouped by the KEGG pathway of their KEGG reaction, so a group may be only a fragment of its pathway. Arrows are two-way because the pipeline did not curate directions.

- D-xylulose 5-phosphate(2-) ⇌ L-ribulose 5-phosphate(2-) in the intracellular. L-ribulose-5-phosphate 4-epimerase (EC 5.1.3.4), encoded by SNSL254_A0108 or SNSL254_A3955 or SNSL254_A4749 or MetaCyc_GH9O_127_MONOMER or MetaCyc_GH9O_4557_MONOMER or MetaCyc_GH9O_5511_MONOMER.
- L-xylulose 5-phosphate(2-) ⇌ L-ribulose 5-phosphate(2-) in the intracellular. L-ribulose-5-phosphate 3-epimerase (EC 5.-.-.-, 5.1.3.1, 5.1.3.22), encoded by SNSL254_A3954 or SNSL254_A4748 or MetaCyc_GH9O_4556_MONOMER or MetaCyc_GH9O_5510_MONOMER.
- H(+) + NADPH + 2,3-diketogulonate ⇌ NADP(+) + 3-dehydro-L-gulonate in the intracellular. 3-Dehydro-L-gulonate:NADP+ 2-oxidoreductase (EC 1.1.1.130), encoded by SNSL254_A3946.
- H(+) + 3-dehydro-L-gulonate 6-phosphate + ADP ⇌ ATP + 3-dehydro-L-gulonate in the intracellular. ATP:3-dehydro-L-gulonate 6-phosphotransferase (EC 2.7.1.53), encoded by SNSL254_A3952 or MetaCyc_GH9O_4554_MONOMER.
- H(+) + NADH(2-) + 2,3-diketogulonate ⇌ 3-dehydro-L-gulonate + NAD(+) in the intracellular. 3-Dehydro-L-gulonate:NAD+ 2-oxidoreductase (EC 1.1.1.130), encoded by SNSL254_A3946 or MetaCyc_GH9O_4548_MONOMER.
- H2O + UDP-D-glucose(2-) + 2 NAD(+) ⇌ 3 H(+) + 2 NADH(2-) + UDP-alpha-D-glucuronate(3-) in the intracellular. UDP-glucose:NAD+ 6-oxidoreductase (EC 1.1.1.22), encoded by SNSL254_A2259.
- ascorbate + Protein N(pi)-phospho-L-histidine ⇌ Protein histidine + L-ascorbate-6-phosphate in the intracellular. R07671 (EC 2.7.1.69), encoded by SNSL254_A0195 or SNSL254_A0956 or SNSL254_A2528 or SNSL254_A2529 or SNSL254_A2531 or SNSL254_A4744 or SNSL254_A4745 or SNSL254_A4746.
- H2O + L-ascorbate-6-phosphate ⇌ H(+) + 3-dehydro-L-gulonate 6-phosphate in the intracellular. R07677 (EC 3.1.1.-), encoded by SNSL254_A4743 or MetaCyc_GH9O_5505_MONOMER.
- H(+) + 3-dehydro-L-gulonate 6-phosphate ⇌ L-xylulose 5-phosphate(2-) + CO(2) in the intracellular. 3-dehydro-L-gulonate-6-phosphate carboxy-lyase (EC 4.1.1.85), encoded by SNSL254_A3953 or SNSL254_A4747 or MetaCyc_GH9O_4555_MONOMER or MetaCyc_GH9O_5509_MONOMER.
- pyruvate + 2-hydroxy-3-oxopropanoate ⇌ 2-dehydro-3-deoxy-D-glucarate(2-) in the intracellular. R03277 (EC 4.1.2.20), encoded by SNSL254_A3511.
- H2O + 2-dehydro-3-deoxy-D-glucarate(2-) ⇌ D-glucarate in the intracellular. D-glucarate hydro-lyase (EC 4.2.1.40), encoded by SNSL254_A3182.
- H2O + 5-dehydro-4-deoxy-D-glucarate(2-) ⇌ D-glucarate in the intracellular. D-Glucarate hydro-lyase (EC 4.2.1.40), encoded by SNSL254_A3182 or MetaCyc_GH9O_3672_MONOMER.
- pyruvate + 2-hydroxy-3-oxopropanoate ⇌ 5-dehydro-4-deoxy-D-glucarate(2-) in the intracellular. 5-Dehydro-4-deoxy-D-glucarate tartronate-semialdehyde-lyase (EC 4.1.2.20), encoded by SNSL254_A3511 or MetaCyc_GH9O_4045_MONOMER.
- H2O + 5-dehydro-4-deoxy-D-glucarate(2-) ⇌ D-galactarate in the intracellular. galactarate hydro-lyase (5-dehydro-4-deoxy-D-glucarate-forming) (EC 4.2.1.42), encoded by SNSL254_A3513 or MetaCyc_GH9O_4049_MONOMER.
- H2O + L-galactose 1-phosphate(2-) ⇌ L-galactopyranose + phosphate in the intracellular. R07674 (EC 3.1.3.-), no gene assigned.

Genes: SNSL254_A3953, SNSL254_A4747, MetaCyc_GH9O_4555_MONOMER, MetaCyc_GH9O_5509_MONOMER, SNSL254_A3952, MetaCyc_GH9O_4554_MONOMER, SNSL254_A0108, SNSL254_A3955, SNSL254_A4749, MetaCyc_GH9O_127_MONOMER, MetaCyc_GH9O_4557_MONOMER, MetaCyc_GH9O_5511_MONOMER, SNSL254_A3954, SNSL254_A4748, MetaCyc_GH9O_4556_MONOMER, MetaCyc_GH9O_5510_MONOMER, SNSL254_A2259, SNSL254_A3946, MetaCyc_GH9O_4548_MONOMER, SNSL254_A0195, SNSL254_A0956, SNSL254_A2528, SNSL254_A2529, SNSL254_A2531, SNSL254_A4744, SNSL254_A4745, SNSL254_A4746, SNSL254_A4743, MetaCyc_GH9O_5505_MONOMER, SNSL254_A3511, SNSL254_A3182, MetaCyc_GH9O_3672_MONOMER, MetaCyc_GH9O_4045_MONOMER, SNSL254_A3513, MetaCyc_GH9O_4049_MONOMER

Subsystem: Ascorbate and aldarate metabolism